One subsystem of Mycoplasma_L_sp__MAG_01__testmultiplegenomes_RAST_fbamodel_SEED_model (TheMEMOLab/SalmonMicrobialGenomeAtlas_SMGA), a genome-scale metabolic model of an organism or community that the file does not name: 8 reactions and 2 genes.
The model file names no subsystems; reactions are grouped by the subsystem or pathway that their identifiers have in BiGG, VMH, KEGG or MetaCyc, so a group may be only a fragment of its pathway.

reaction | equation | compartment | EC | gene rule | PMID
beta-D-Glucose 6-phosphate ketol-isomerase | beta-D-Glucose 6-phosphate <=> D-fructose-6-phosphate | cytosol_0 | 5.3.1.9 | Mycoplasma_L_sp._MAG_01__testmultiplegenomes.RAST.CDS.171 | -
D glyceraldehyde 3 phosphate aldose ketose isomerase | Glyceraldehyde3-phosphate <=> Glycerone-phosphate | cytosol_0 | 5.3.1.1 | Mycoplasma_L_sp._MAG_01__testmultiplegenomes.RAST.CDS.1221 | -
D-Glyceraldehyde-3-phosphate:NAD+ oxidoreductase(phosphorylating) | Glyceraldehyde3-phosphate + Phosphate + NAD => H+ + NADH + 1,3-Bisphospho-D-glycerate | cytosol_0 | 1.2.1.12, 1.2.1.59 | unknown gene | -
ATP:3-phospho-D-glycerate 1-phosphotransferase | ADP + 1,3-Bisphospho-D-glycerate => 3-Phosphoglycerate + ATP | cytosol_0 | 2.7.2.3 | unknown gene | -
2-Phospho-D-glycerate 2,3-phosphomutase | 3-Phosphoglycerate => 2-Phospho-D-glycerate | cytosol_0 | 5.4.2.1, 5.4.2.11, 5.4.2.12 | unknown gene | -
2 phospho D glycerate hydro lyase phosphoenolpyruvate forming | 2-Phospho-D-glycerate => H2O + Phosphoenolpyruvate | cytosol_0 | 4.2.1.11 | unknown gene | -
ATP pyruvate 2 O phosphotransferase | ADP + Phosphoenolpyruvate + H+ => Pyruvate + ATP | cytosol_0 | 2.7.1.40 | unknown gene | -
alpha-D-Glucose 1-phosphate 1,6-phosphomutase | D-glucose-6-phosphate => Glucose-1-phosphate | cytosol_0 | 5.4.2.2, 5.4.2.5 | unknown gene | -

Subsystem: Glycolysis / Gluconeogenesis